Reactions with no subsystem in Paraeggerthella hongkongensis
Subsystem of 230658.4 (emmamglass/ProbioticsAndWomensHealth), a genome-scale metabolic model of Paraeggerthella hongkongensis. It holds 84 reactions and 121 genes.
The model names genes by KEGG entries, such as gpa:GPA_08070. These are probably homologs, not this organism's own genes.

reaction | equation | compartment | EC | gene rule | PMID
2-Propyn-1-al:NAD+ oxidoreductase | 2-Propyn-1-al + H2O + NAD <=> Propynoate + NADH + 2 H+ | cytosol | 1.2.1.3 | gpa:GPA_08070 or gpa:GPA_02080 | -
N-Acetylmuramoyl-Ala amidohydrolase | N-Acetylmuramoyl-Ala + H2O <=> N-Acetyl-D-muramoate + L-Alanine | cytosol | 3.5.1.28 | lagl:BEN83_01795 or erz:ER308_10870 or soi:I872_06310 or elm:ELI_3850 or cct:CC1_13060 or roc:HF520_02550 or bbrd:BBBR_1259 or pcat:Pcatena_04790 | -
Protein biosynthesis | 0.5 L-Alanine + 0.25 L-Arginine + 0.5 L-Asparagine + 0.5 L-Aspartate + 0.05 L-Cysteine + 0.25 L-Glutamine + 0.5 L-Glutamate + 0.5 Glycine + 0.05 L-Histidine + 0.5 L-Isoleucine + 0.5 L-Leucine + 0.5 L-Lysine + 0.25 L-Methionine + 0.5 L-Phenylalanine + 0.25 L-Proline + 0.5 L-Serine + 0.5 L-Threonine + 0.05 L-Tryptophan + 0.25 L-Tyrosine + 0.5 L-Valine + H2O + 20 ATP => Protein biosynthesis + 20 ADP + 20 Phosphate | cytosol | - | - | -
Biomass Reaction | 0.4 Protein biosynthesis + 0.15 RNA transcription + 0.05 DNA replication + 0.05 Lipid + 0.2 Cofactor Pool + 20 H2O + 20 ATP => Biomass + 20 ADP + 20 Phosphate | cytosol | - | - | -
Pled | 2 GTP <=> cdiGMP + 2 PPi + 2 H+ | cytosol | 2.7.7.65 | acp:A2cp1_1566 or tjr:TherJR_0424 or din:Selin_0942 or cpaf:C6V80_04745 or nde:NIDE0390 or pgo:FSB84_16470 or wsu:WS0344 or pleo:OHA_1_00566 or niy:FQ775_02050 or mgm:Mmc1_2943 or pfv:Psefu_3379 or saga:M5M_00385 or nhl:Nhal_3840 or sgp:SpiGrapes_1495 or ele:Elen_1925 or hyt:HXX25_05805 or gpa:GPA_18190 or thef:E1B22_04515 or psuu:Psuf_074940 or jal:BZG29_10275 or scl:sce2847 or slac:SKTS_20840 or pep:AQ505_20000 or gms:SOIL9_14150 or pdx:Psed_6431 | -
Phosphodiesterase (Misleading) | H2O + cdiGMP <=> 5'-Phosphoguanylyl(3'->5')guanosine + H+ | cytosol | 3.1.4.52 | kna:B0W47_00965 or gxy:GLX_04210 or cak:Caul_4493 or enf:AKI40_0896 or lbq:CKQ53_14005 or gxl:H845_1457 | -
acetyl-CoA:phosphinothricin N-acetyltransferase | L-2-Amino-4-(hydroxymethylphosphinyl)butanoate + Acetyl-CoA <=> N-Acetylphinothricin + CoA + H+ | cytosol | 2.3.1.183 | sxi:SXIM_43020 | -
tRNA-guanine:queuine tRNA-ribosyltransferase | Base Q + tRNA guanine <=> tRNA queuine + Guanine | cytosol | 2.4.2.29 | psf:PSE_3210 or eyy:EGYY_21360 | -
[enzyme]-S-sulfanylcysteine:tRNA-uridine sulfurtransferase(ATP-hydrolysing) | tRNA uridine + C15812 + ATP <=> tRNA containing s2U + C15811 + PPi + AMP | cytosol | 2.8.1.4 | eyy:EGYY_05970 | -
Monocarboxylic acid amide amidohydrolase | Monocarboxylic acid amide + H2O <=> Carboxylic acid + NH3 | cytosol | 3.5.1.4 | lagg:B0E33_10030 or ele:Elen_2995 or sub:SUB1353 or fbt:D770_25305 or ele:Elen_2928 | -
dTDPglucose 4-epimerase | dTDPglucose <=> dTDP-galactose | cytosol | 5.1.3.2 | elm:ELI_2572 or elim:B2M23_15690 or ele:Elen_3079 | -
Purine-Nucleoside:Phosphate Ribosyltransferase | Purine + Ribose 1-phosphate => Nebularine + Phosphate | cytosol | 2.4.2.1 | ols:Olsu_1422 or ele:Elen_1889 | -
4-(phosphonooxy)threonine:NAD oxidoreductase | NAD + 4-(Phosphonooxy)-threonine => NADH + CO2 + 3-Amino-2-oxopropyl phosphate | cytosol | 1.1.1.262 | rhj:HZY79_12550 | -
UDP-glucose:ditrans,octacis-undecaprenyl-phosphate glucose phosphotransferase | (2Z,6Z,10Z,14Z,18Z,22Z,26Z,30Z,34E,38E)-3,7,11,15,19,23,27,31,35,39,43-undecamethyltetratetraconta-2,6,10,14,18,22,26,30,34,38,42-undecaen-1-yl phosphate + UDP-glucose <=> alpha-D-Glucopyranosyl-diphospho-ditrans,octacis-undecaprenol + UMP | cytosol | 2.7.8.31 | bbet:F8237_29140 or bic:LMTR13_09660 or bbt:BBta_1068 | -
Hydrogen Sulfide Nadp Oxidoreductase | H2S + 3 H2O + NADP <=> NADPH + 5 H+ + Sulfite | cytosol | - | cace:CACET_c04130 or psyt:DSAG12_03221 or cls:CXIVA_00490 or rpc:RPC_0660 or ttm:Tthe_0147 | -
O3-Acetyl-L-serine acetate-lyase (adding hydrogen sulfide) | H2S2O3 + O-Acetyl-L-serine + trdrd <=> L-Cysteine + Acetate + H+ + Sulfite + trdox | cytosol | 2.5.1.47, 2.5.1.49 | aeq:AEQU_1955 or ele:Elen_0295 or ele:Elen_2286 or eyy:EGYY_29200 | -
rxn03282 | 5beta-Cholestane-3alpha,7alpha,26-triol + NAD <=> NADH + H+ + 3alpha,7alpha-Dihydroxy-5beta-cholestan-26-al | cytosol | 1.1.1.1 | ele:Elen_2478 or bfr:BF1290 | -
3alpha,7alpha-Dihydroxy-5beta-cholestan-26-al:NAD+ oxidoreductase | 3alpha,7alpha-Dihydroxy-5beta-cholestan-26-al + H2O + NAD <=> 3alpha,7alpha-Dihydroxy-5beta-cholestanate + NADH + 2 H+ | cytosol | 1.2.1.3 | gpa:GPA_08070 or gpa:GPA_02080 | -
R05617_c | 14 Farnesylfarnesylgeraniol + 37 1-4-Dihydroxy-2-naphthoate <=> 27 CO2 + 14 PPi + 135 H+ + 47 2dmmq7 | cytosol | - | ele:Elen_1594 | -
Nicotinate Nucleotide Pyrophosphate Phosphoribosyltransferase Carboxylating | 3 Quinolinate + H+ + 5 PRPP => 13 CO + 6 PPi + 3 Nicotinate ribonucleotide | cytosol | - | mba:Mbar_A1867 | -
glutathione-disulfide reductase | NADH + H+ + Oxidized glutathione <=> NAD + 2 GSH | cytosol | 1.8.1.7 | llm:llmg_2331 | -
Geranylgeranyl Reductase | NADPH + 5 H+ + Geranylgeranyl diphosphate <=> NADP + Phytyl diphosphate | cytosol | - | pot:E2E27_07290 or porl:BG023_112679 | -
3'(2'),5'-BISPHOSPHATE-NUCLEOTIDASE-RXN | H2O + Adenosine 3-5-bisphosphate => Phosphate + AMP | cytosol | 3.1.3.7 | dal:Dalk_2742 or cbo:CBO0656 or kst:KSMBR1_2007 or ele:Elen_1808 | -
Histidinol dehydrogenase | H2O + 2 NAD + L-Histidinol <=> 2 NADH + 3 H+ + L-Histidine | cytosol | 1.1.1.23 | ele:Elen_1079 | -
NADH:(quinone-acceptor) oxidoreductase | Vitamin K + NADH + H+ <=> Reduced Vitamin K + NAD | cytosol | 1.6.5.2 | salj:SMD11_3257 or tye:THEYE_A0331 | -
(2S)-2-amino-4-deoxychorismate:FMN oxidoreductase | 2-amino-2-deoxyisochorismic acid + FMN => 2-Amino-3-[(1-carboxyethenyl)oxy]benzoate + H+ + FMNH2 | cytosol | 1.3.99.24 | sgb:WQO_33810 | -
(FeFe)-hydrogenase | 2 H+ + 2 Reducedferredoxin <=> 2 Oxidizedferredoxin + H2 | cytosol | 1.12.7.2, 1.12.99.- | meye:TL18_09240 or the:GQS_07470 or mfs:MFS40622_0212 or ppd:Ppro_3524 or barc:AOA65_1904 | -
2-oxoglutarate synthase | Succinyl-CoA + CO2 + H+ + Reducedferredoxin <=> CoA + 2-Oxoglutarate + Oxidizedferredoxin | cytosol | 1.2.7.3 | eyy:EGYY_13470 or eyy:EGYY_13480 or tpt:Tpet_0048 or dly:Dehly_0331 or eyy:EGYY_13490 or eyy:EGYY_13500 or shi:Shel_17590 | -
rxn41598_c | 12 Reduced-ferredoxins + 40 H2O + 40 ATP + N2 <=> 12 Oxidized-ferredoxins + 40 ADP + 40 Phosphate + 2 NH3 + 26 H+ + 3 H2 | cytosol | 1.18.6.2 | - | -
CTP:tRNA cytidylyltransferase | tRNA with a 3' cytidine + CTP <=> tRNA with a 3' CC + PPi + H+ | cytosol | 2.7.7.72 | ele:Elen_2057 | -
ATP:tRNA adenylyltransferase | tRNA with a 3' CC + ATP <=> tRNA with a 3' CCA end + PPi + H+ | cytosol | 2.7.7.72 | ele:Elen_2057 | -
Udp-N-Acetyl-D-Galactosamine:D-Glucuronyl-N-Acetyl-1,3-Beta-D-Galactosaminylproteoglycan Beta-1,4-N-Acetylgalactosaminyltransferase | D-Glucuronyl-N-acetyl-1,3-beta-D-galactosaminylproteoglycan + UDP-N-acetyl-D-galactosamine <=> N-Acetyl-beta-D-galactosaminyl-1,4-beta-D-glucuronyl-N-acetyl-1,3- beta-D-galactosaminylproteoglycan + UDP | cytosol | 2.4.1.175 | this:HZT40_01845 or this:HZT40_01820 | -
Alpha-D-Glucuronate:N-Acetyl-Beta-D-Galactosaminyl-(1->4)-Beta-D-Glucuronosyl-Proteoglycan 3-Beta-Glucuronosyltransferase | N-Acetyl-beta-D-galactosaminyl-(1->4)-beta-D- glucuronosylproteoglycan + UDPglucuronate <=> beta-D-Glucuronosyl-(1->3)-N-acetyl-beta-D-galactosaminyl-(1->4)- beta-D-glucuronosylproteoglycan + UDP | cytosol | 2.4.1.226 | this:HZT40_01845 or this:HZT40_01820 | -
Cyanoglycoside glucohydrolase | Cyanoglycoside + H2O <=> Cyanohydrin + D-Glucose | cytosol | 3.2.1.21 | taz:TREAZ_2383 | -
Aconitate Hydratase, Glyoxysome | Citrate <=> Isocitrate | cytosol | 4.2.1.3 | gpa:GPA_30180 | -
3-Methyl-2-Oxobutanoate:Lipoamide Oxidoreductase(Decarboxylating And Acceptor-2-Methylpropanoylating) | Lipoamide + H+ + 3-Methyl-2-oxobutanoate => S-(2-Methylpropionyl)-dihydrolipoamide + CO2 | cytosol | 1.2.4.4 | phm:PSMK_10410 | -
2-oxoisovalerate dehydrogenase, putative / 3-methyl-2-oxobutanoate dehydrogenase, putative / branched-chain alpha-keto acid dehydrogenase E1 alpha subunit, putative | 2-Oxo-3-methylvalerate + H+ + Lipoamide <=> S-(2-Methylbutanoyl)-dihydrolipoamide + CO2 | cytosol | 1.2.4.4 | phm:PSMK_10410 | -
(S)-2-Acetolactate pyruvate-lyase (carboxylating) | 2-Hydroxyethyl-ThPP + Pyruvate <=> TPP + (2S)-2-hydroxy-2-methyl-3-oxobutanoate | cytosol | 2.2.1.6 | ele:Elen_1877 or ele:Elen_1876 | -
(S)-2-Aceto-2-hydroxybutanoate pyruvate-lyase (carboxylating) | 2-Oxobutyrate + 2-Hydroxyethyl-ThPP <=> TPP + 2-Aceto-2-hydroxybutanoate | cytosol | 2.2.1.6 | ele:Elen_1877 or ele:Elen_1876 | -
2-Acetolactate pyruvate-lyase (carboxylating) | Pyruvate + 2-Hydroxyethyl-ThPP <=> TPP + ALCTT | cytosol | 2.2.1.6 | ele:Elen_1877 or ele:Elen_1876 | -
Methanol Hydrogen Peroxide Oxidoreductase | H2O2 + Methanol => Formaldehyde + 2 H2O | cytosol | 1.11.1.21, 1.11.1.6, 1.11.1.7 | ele:Elen_0128 | -
Acylphosphatase | 1,3-Bisphospho-D-glycerate + H2O => Phosphate + H+ + 3-Phosphoglycerate | cytosol | 3.6.1.7 | phy:AJ81_00470 | -
deoxycholoyl-CoA hydrolase | Deoxycholoyl-CoA + H2O => Deoxycholate + CoA + H+ | cytosol | 3.1.2.26 | ag:AAC45415 | -
ATP:N-acetyl-D-glucosamine 1-phosphotransferase | N-Acetyl-beta-D-glucosamine + ATP <=> 2-acetamido-2-deoxy-1-O-phosphonato-alpha-D-glucopyranose + ADP + H+ | cytosol | 2.7.1.162 | mbas:ALGA_0544 | -
Os03g0599800 protein | UDP-L-arabinofuranose <=> UDP-L-arabinose | cytosol | 5.4.99.30 | eyy:EGYY_13160 | -
ferreirin:NADP+ oxidoreductase | Dehydroferreirin + NADPH + 2 H+ <=> Ferreirin + NADP | cytosol | 1.3.1.45 | azd:CDA09_07490 | -
AMP,sulfite:(acceptor) oxidoreductase | AMP + 2 Cytochrome c3+ + Selenite <=> 2 Cytochrome c2+ + Adenylylselenate | cytosol | 1.8.99.2 | amt:Amet_3494 | -
Nitrite:(acceptor) oxidoreductase | H2O + Nitrite + 2 Cytochrome c3+ <=> Nitrate + 3 H+ + 2 Cytochrome c2+ | cytosol | 1.7.99.4 | eyy:EGYY_03840 | -
Nitric Oxide,Nad(P)H:Oxygen Oxidoreductase | 2 NO + NADH-P-OR-NOP + 2 O2 <=> NAD(P)+ + H+ + 2 Nitrate | cytosol | 1.14.12.17 | - | -
ATP:adenylylsulfate 3'-phosphotransferase | ATP + Adenylylselenate <=> 3'-Phosphoadenylylselenate + ADP + H+ | cytosol | 2.7.1.25 | pmob:HG718_01310 or css:Cst_c01830 or ksc:CD178_02331 or rpc:RPC_4017 | -
Se-Adenosylselenohomocysteine hydrolase | Se-Adenosylselenohomocysteine + H2O <=> Selenohomocysteine + Adenosine | cytosol | 3.3.1.1 | gpa:GPA_29540 | -
(3R)-3-hydroxyacyl-CoA hydro-lyase | (R)-3-Hydroxyacyl-CoA <=> trans-2-Enoyl-CoA + H2O | cytosol | 4.2.1.119 | pcay:FRD00_09620 | -
Atp:L-Selenomethione S-Adenosyltransferase | H2O + ATP + Selenomethionine <=> Se-Adenosylselenomethionine + Phosphate + PPi + H+ | cytosol | 2.5.1.6 | ele:Elen_1306 | -
Fatty acid oxidation (n-C16:0) | 7 NADH + PPi + AMP + 8 Acetyl-CoA + 8 H+ + 7 FADH2 => 7 H2O + ATP + 7 NAD + 8 CoA + 7 FAD + Palmitate | cytosol | - | - | -
Phospholipase A1 (phosphatidate, n-C16:0) (periplasm) | H2O + 1,2-dihexadecanoyl-sn-glycerol 3-phosphate <=> 2-hexadecanoyl-sn-glycerol 3-phosphate + H+ + Palmitate | cytosol | 3.1.1.32 | - | -
Lysophospholipase L2 (2-acylglycerophosphotidate, n-C16:0) | H2O + 2-hexadecanoyl-sn-glycerol 3-phosphate <=> 2 H+ + Glycerol-3-phosphate + Palmitate | cytosol | 3.1.1.5 | - | -
Lysophospholipase L1 (2-acylglycerophosphotidate, n-C18:0) (periplasm) | 1-octadecanoyl-sn-glycerol 3-phosphate + H2O <=> H+ + Glycerol-3-phosphate + ocdca | cytosol | 3.1.1.5 | - | -
Phosphatidylglycerol synthase (n-C16:0) | CDP-1,2-dihexadecanoylglycerol + Glycerol-3-phosphate <=> CMP + Phosphatidylglycerophosphate dihexadecanoyl | cytosol | 2.7.8.5 | - | -
Lipid composition | 0.005 Phosphatidylglycerophosphate ditetradecanoyl + 0.005 Phosphatidylglycerophosphate dihexadecanoyl + 0.005 Diglucosyl-1,2 dipalmitoylglycerol + 0.005 Diglucosyl-1,2 dimyristoylglycerol + 0.005 Monoglucosyl-1,2 dipalmitoylglycerol + 0.005 Monoglucosyl-1,2 dimyristoylglycerol + 0.005 Phosphatidylglycerol dioctadecanoyl => Lipid | cytosol | - | - | -
Phosphatidylglycerol synthase (n-C14:0) | Glycerol-3-phosphate + CDP-1,2-ditetradecanoylglycerol <=> CMP + Phosphatidylglycerophosphate ditetradecanoyl | cytosol | 2.7.8.5 | - | -
Lysophospholipase L2 (2-acylglycerophosphotidate, n-C14:0) | H2O + 2-tetradecanoyl-sn-glycerol 3-phosphate <=> 2 H+ + Glycerol-3-phosphate + Myristic acid | cytosol | 3.1.1.5 | - | -
Phospholipase A1 (phosphatidate, n-C14:0) (periplasm) | 1,2-ditetradecanoyl-sn-glycerol 3-phosphate + H2O <=> Myristic acid + 2-tetradecanoyl-sn-glycerol 3-phosphate + H+ | cytosol | 3.1.1.32 | - | -
Phospholipase A2 (phosphatidate, n-C18:0) (periplasm) | 1,2-dioctadecanoyl-sn-glycerol 3-phosphate + H2O <=> 2 H+ + ocdca + 1-octadecanoyl-sn-glycerol 3-phosphate | cytosol | 3.1.1.4 | - | -
Fatty acid oxidation (octadecanoate) | 8 NADH + PPi + AMP + 9 Acetyl-CoA + 9 H+ + 8 FADH2 => ocdca + 8 H2O + ATP + 8 NAD + 9 CoA + 8 FAD | cytosol | - | - | -
NCAIR synthetase and NCAIR mutase | ATP + H2CO3 + AIR => ADP + Phosphate + H+ + 5'-Phosphoribosyl-4-carboxy-5-aminoimidazole | cytosol | - | - | -
myristoyl-UDP-glucosyltransferase (monoglucosyl) | 1,2-Diacyl-sn-glycerol ditetradecanoyl + UDP-glucose <=> UDP + Monoglucosyl-1,2 dimyristoylglycerol | cytosol | - | - | -
myristoyl-UDP-glucosyltransferase (diglucosyl) | UDP-glucose + Monoglucosyl-1,2 dimyristoylglycerol <=> UDP + Diglucosyl-1,2 dimyristoylglycerol | cytosol | - | - | -
Sodium Pump | 2 K+ [extracellular] + H2O [extracellular] + ATP [cytosol] + 3 Na+ [extracellular] <=> 2 K+ [cytosol] + ADP [cytosol] + Phosphate [cytosol] + H+ [cytosol] + 3 Na+ [cytosol] | several | 3.6.3.9, 7.2.2.l | - | -
diacylglycerol kinase (n-C16:0) | 1,2-Diacyl-sn-glycerol dihexadecanoyl + ATP <=> 1,2-dihexadecanoyl-sn-glycerol 3-phosphate + ADP | cytosol | 2.7.1.107 | - | -
CDP-Diacylglycerol pyrophostatase (n-C16:0) | CDP-1,2-dihexadecanoylglycerol + H2O <=> CMP + H+ + 1,2-dihexadecanoyl-sn-glycerol 3-phosphate | cytosol | 3.6.1.26 | - | -
palmitoyl-UDP-glucosyltransferase (monoglucosyl) | UDP-glucose + 1,2-Diacyl-sn-glycerol dihexadecanoyl <=> UDP + Monoglucosyl-1,2 dipalmitoylglycerol | cytosol | - | - | -
palmitoyl-UDP-glucosyltransferase (diglucosyl) | UDP-glucose + Monoglucosyl-1,2 dipalmitoylglycerol <=> UDP + Diglucosyl-1,2 dipalmitoylglycerol | cytosol | - | - | -
RXN-10033 | NH3 + H+ + 5-Dehydroquinate => 4 H2O + ABEE | cytosol | - | - | -
Cofactor Pool | 0.005 BIOT + 0.005 PAN + 0.005 Pyridoxol + 0.005 Folate + 0.005 Nicotinamide + 0.005 ABEE + 0.005 Riboflavin + 0.005 Thiamin + 0.005 Co2+ + 0.005 Mn2+ + 0.005 Mg + 0.005 Na+ + 0.005 Ca2+ + 0.005 Fe2+ + 0.005 K+ + 0.005 Cl- + 0.005 Acetyl-CoA + 0.0005 CoA + 0.0005 FAD + 0.005 NAD + 0.005 NADH + 0.005 NADP + 0.005 NADPH + 0.005 ATP + 0.005 ADP + 0.5 Phosphate + 0.005 PPi + 0.005 GTP + 0.005 GDP => Cofactor Pool | cytosol | - | - | -
RNA transcription | 0.5 CTP + 0.5 UTP + 2 ATP + 0.5 GTP + H2O => RNA transcription + 2 ADP + 2 Phosphate + PPi | cytosol | - | - | -
DNA replication | dATP + 0.5 dCTP + TTP + 0.5 dGTP + 4 ATP + H2O => DNA replication + 4 ADP + 4 Phosphate + PPi | cytosol | - | - | -
rxn40643_c | 4 O2 + 2 L-Arginine + 4 H+ + 3 Reduced-flavodoxins <=> 4 H2O + 2 Citrulline + 2 NO + 3 Oxidized-flavodoxins | cytosol | 1.14.14.47 | - | -
diacylglycerol kinase (n-C14:0) | ATP + 1,2-Diacyl-sn-glycerol ditetradecanoyl <=> ADP + 1,2-ditetradecanoyl-sn-glycerol 3-phosphate | cytosol | 2.7.1.107 | - | -
CDP-diacylglycerol synthetase (n-C14:0) | CTP + 1,2-ditetradecanoyl-sn-glycerol 3-phosphate <=> CDP-1,2-ditetradecanoylglycerol + PPi + H+ | cytosol | 2.7.7.41 | - | -
Fatty acid oxidation (tetradecanoate) | 6 NADH + PPi + AMP + 7 Acetyl-CoA + 7 H+ + 6 FADH2 => 6 H2O + ATP + 6 NAD + 7 CoA + 6 FAD + Myristic acid | cytosol | - | - | -
biotin carboxylase | ATP + H2CO3 + Holo-[carboxylase] <=> Carboxybiotin-carboxyl-carrier protein + ADP + Phosphate + H+ | cytosol | 6.3.4.14 | gpa:GPA_07900 or eyy:EGYY_02570 | -
Acetyl-Coa Carboxylase (Biotin-Dependent) | Acetyl-CoA + Carboxybiotin-carboxyl-carrier protein <=> Malonyl-CoA + Holo-[carboxylase] | cytosol | 6.4.1.2 | lfr:LC40_0226 | -
cardiolipin synthase (periplasmic, n-C18:0) | 2 Phosphatidylglycerol dioctadecanoyl <=> cardiolipin tetraoctadecanoyl + Glycerol | cytosol | - | - | -
cardiolipin hydrolase (periplasm, n-C18:0) | cardiolipin tetraoctadecanoyl + H2O <=> 1,2-dioctadecanoyl-sn-glycerol 3-phosphate + Phosphatidylglycerol dioctadecanoyl | cytosol | - | - | -

Genes: gpa:GPA_08070, gpa:GPA_02080, lagl:BEN83_01795, erz:ER308_10870, soi:I872_06310, elm:ELI_3850, cct:CC1_13060, roc:HF520_02550, bbrd:BBBR_1259, pcat:Pcatena_04790, acp:A2cp1_1566, tjr:TherJR_0424, din:Selin_0942, cpaf:C6V80_04745, nde:NIDE0390, pgo:FSB84_16470, wsu:WS0344, pleo:OHA_1_00566, niy:FQ775_02050, mgm:Mmc1_2943, pfv:Psefu_3379, saga:M5M_00385, nhl:Nhal_3840, sgp:SpiGrapes_1495, ele:Elen_1925, hyt:HXX25_05805, gpa:GPA_18190, thef:E1B22_04515, psuu:Psuf_074940, jal:BZG29_10275, scl:sce2847, slac:SKTS_20840, pep:AQ505_20000, gms:SOIL9_14150, pdx:Psed_6431, sxi:SXIM_43020, psf:PSE_3210, eyy:EGYY_21360, eyy:EGYY_05970, lagg:B0E33_10030, ele:Elen_2995, sub:SUB1353, fbt:D770_25305, ele:Elen_2928, kna:B0W47_00965, gxy:GLX_04210, cak:Caul_4493, enf:AKI40_0896, lbq:CKQ53_14005, gxl:H845_1457, elm:ELI_2572, elim:B2M23_15690, ele:Elen_3079, ols:Olsu_1422, ele:Elen_1889, pmob:HG718_01310, css:Cst_c01830, ksc:CD178_02331, rpc:RPC_4017, rhj:HZY79_12550, bbet:F8237_29140, bic:LMTR13_09660, bbt:BBta_1068, cace:CACET_c04130, psyt:DSAG12_03221, cls:CXIVA_00490, rpc:RPC_0660, ttm:Tthe_0147, ele:Elen_2478, bfr:BF1290, aeq:AEQU_1955, ele:Elen_0295, ele:Elen_2286, eyy:EGYY_29200, ele:Elen_1594, mba:Mbar_A1867, llm:llmg_2331, pot:E2E27_07290, porl:BG023_112679, dal:Dalk_2742, cbo:CBO0656, kst:KSMBR1_2007, ele:Elen_1808, ele:Elen_1079, salj:SMD11_3257, tye:THEYE_A0331, sgb:WQO_33810, meye:TL18_09240, the:GQS_07470, mfs:MFS40622_0212, ppd:Ppro_3524, barc:AOA65_1904, eyy:EGYY_13470, eyy:EGYY_13480, tpt:Tpet_0048, dly:Dehly_0331, eyy:EGYY_13490, eyy:EGYY_13500, shi:Shel_17590, ele:Elen_2057, this:HZT40_01845, this:HZT40_01820, taz:TREAZ_2383, gpa:GPA_07900, eyy:EGYY_02570, gpa:GPA_30180, lfr:LC40_0226, phm:PSMK_10410, ele:Elen_1877, ele:Elen_1876, ele:Elen_0128, phy:AJ81_00470, ag:AAC45415, mbas:ALGA_0544, eyy:EGYY_13160, azd:CDA09_07490, amt:Amet_3494, gpa:GPA_29540, eyy:EGYY_03840, pcay:FRD00_09620, ele:Elen_1306